One subsystem of Pseudomonas_aeruginosa_PAO1_SEED_model (yw595/SEED), a genome-scale metabolic model of Pseudomonas aeruginosa PAO1: 4 reactions and 4 genes.
The model file names no subsystems; reactions are grouped by the subsystem or pathway that their identifiers have in BiGG, VMH, KEGG or MetaCyc, so a group may be only a fragment of its pathway.

1. Biotin:CoA ligase (AMP-forming), EC 6.2.1.11
   PPi + Biotinyl-5-AMP -> ATP + H+ + BIOT  (cytosol)
   Genes: birA

2. 6-Carboxyhexanoyl-CoA:L-alanine C-carboxyhexanoyltransferase, EC 2.3.1.47
   L-Alanine + H+ + Pimeloyl-CoA -> CoA + CO2 + 8-Amino-7-oxononanoate  (cytosol)
   Genes: bioF

3. S-Adenosyl-L-methionine:8-amino-7-oxononanoate aminotransferase, EC 2.6.1.62
   S-Adenosyl-L-methionine + 8-Amino-7-oxononanoate <-> 7-8-Diaminononanoate + S-Adenosyl-4-methylthio-2-oxobutanoate  (cytosol)
   Genes: bioA

4. 7,8-Diaminononanoate:carbon-dioxide cyclo-ligase, EC 6.3.3.3
   ATP + CO2 + 7-8-Diaminononanoate -> ADP + Phosphate + 3 H+ + Dethiobiotin  (cytosol)
   Genes: bioD

Genes: bioD, birA, bioF, bioA

Subsystem: Biotin metabolism